Cardiolipin Biosynthesis CL(12:0/i-12:0/17:0/21:0) (PW194426)

Organism: Homo sapiens
Category: Metabolic

Summary
Cardiolipin (CL) is an important component of the inner mitochondrial membrane where it constitutes about 20% of the total lipid composition. It is essential for the optimal function of numerous enzymes that are involved in mitochondrial energy metabolism (Wikipedia). Cardiolipin biosynthesis occurs mainly in the mitochondria, but there also exists an alternative synthesis route for CDP-diacylglycerol that takes place in the endoplasmic reticulum. This second route may supplement this pathway. All membrane-localized enzymes are coloured dark green in the image. First, dihydroxyacetone phosphate (or glycerone phosphate) from glycolysis is used by the cytosolic enzyme glycerol-3-phosphate dehydrogenase [NAD(+)] to synthesize sn-glycerol 3-phosphate. Second, the mitochondrial outer membrane enzyme glycerol-3-phosphate acyltransferase esterifies an acyl-group to the sn-1 position of sn-glycerol 3-phosphate to form 1-acyl-sn-glycerol 3-phosphate (lysophosphatidic acid or LPA). Third, the enzyme 1-acyl-sn-glycerol-3-phosphate acyltransferase converts LPA into phosphatidic acid (PA or 1,2-diacyl-sn-glycerol 3-phosphate) by esterifying an acyl-group to the sn-2 position of the glycerol backbone. PA is then transferred to the inner mitochondrial membrane to continue cardiolipin synthesis. Fourth, magnesium-dependent phosphatidate cytidylyltransferase catalyzes the conversion of PA into CDP-diacylglycerol. Fifth, CDP-diacylglycerol--glycerol-3-phosphate 3-phosphatidyltransferase synthesizes phosphatidylglycerophosphate (PGP). Sixth, phosphatidylglycerophosphatase and protein-tyrosine phosphatase dephosphorylates PGP to form phosphatidylglycerol (PG). Last, cardiolipin synthase catalyzes the synthesis of cardiolipin by transferring a phosphatidyl group from a second CDP-diacylglycerol to PG. It requires a divalent metal cation cofactor.

References
PMID 16678169, PMID 21173190, PMID 22409430, PMID 16460752